Cardiolipin Biosynthesis CL(i-12:0/i-17:0/i-22:0/i-18:0) (SMP0052977, PW053885)

Organism: Homo sapiens
Category: Disease

Summary
Cardiolipin (CL) is an important component of the inner mitochondrial membrane where it constitutes about 20% of the total lipid composition. It is essential for the optimal function of numerous enzymes that are involved in mitochondrial energy metabolism. (Wikipedia) Cardiolipin biosynthesis occurs mainly in the mitochondria, but there also exists an alternative synthesis route for CDP-diacylglycerol that takes place in the endoplasmic reticulum. This second route may supplement this pathway. All membrane-localized enzymes are coloured dark green in the image. First, dihydroxyacetone phosphate (or glycerone phosphate) from glycolysis is used by the cytosolic enzyme glycerol-3-phosphate dehydrogenase [NAD(+)] to synthesize sn-glycerol 3-phosphate. Second, the mitochondrial outer membrane enzyme glycerol-3-phosphate acyltransferase esterifies an acyl-group to the sn-1 position of sn-glycerol 3-phosphate to form 1-acyl-sn-glycerol 3-phosphate (lysophosphatidic acid or LPA). Third, the enzyme 1-acyl-sn-glycerol-3-phosphate acyltransferase converts LPA into phosphatidic acid (PA or 1,2-diacyl-sn-glycerol 3-phosphate) by esterifying an acyl-group to the sn-2 position of the glycerol backbone. PA is then transferred to the inner mitochondrial membrane to continue cardiolipin synthesis. Fourth, magnesium-dependent phosphatidate cytidylyltransferase catalyzes the conversion of PA into CDP-diacylglycerol. Fifth, CDP-diacylglycerol--glycerol-3-phosphate 3-phosphatidyltransferase synthesizes phosphatidylglycerophosphate (PGP). Sixth, phosphatidylglycerophosphatase and protein-tyrosine phosphatase dephosphorylates PGP to form phosphatidylglycerol (PG). Last, cardiolipin synthase catalyzes the synthesis of cardiolipin by transferring a phosphatidyl group from a second CDP-diacylglycerol to PG. It requires a divalent metal cation cofactor. Newly synthesized cardiolipins undergo remodeling, a process carried out by the enzyme tafazzin. A mutated tafazzin gene disrupts this post-synthetic remodeling and causes Barth syndrome (BTHS), an X-linked human disease (PMID: 16973164). BTHS patients seem to lack acyl specificity and consequently, many potential cardiolipin species can exist (PMID: 16226238).

Proteins
Phosphatidate cytidylyltransferase 2 (CDS2, O95674); Cardiolipin synthase (CRLS1, Q9UJA2); CDP-diacylglycerol--glycerol-3-phosphate 3-phosphatidyltransferase, mitochondrial (PGS1, Q32NB8); Glycerol-3-phosphate acyltransferase 1, mitochondrial (GPAM, Q9HCL2); Glycerol-3-phosphate dehydrogenase [NAD(+)], cytoplasmic (GPD1, P21695); Phosphatidylglycerophosphatase and protein-tyrosine phosphatase 1 (PTPMT1, Q8WUK0); 1-acyl-sn-glycerol-3-phosphate acyltransferase epsilon (AGPAT5, Q9NUQ2)

Metabolites
CDP-DG(i-12:0/i-17:0); CDP-DG(i-22:0/i-18:0); CL(i-12:0/i-17:0/i-22:0/i-18:0); Coenzyme A; Cytidine monophosphate; Cytidine triphosphate; Dihydroxyacetone phosphate; Glycerol 3-phosphate; Hydrogen Ion; Isododecanoyl-CoA; Isoheptadecanoyl-CoA; LPA(i-12:0/0:0); NAD; NADH; PA(i-12:0/i-17:0); PG(i-12:0/i-17:0); PGP(i-12:0/i-17:0); Phosphate; Pyrophosphate; Water

Steps
1. NADH + Dihydroxyacetone phosphate + Hydrogen Ion => NAD + Glycerol 3-phosphate; catalyst: Glycerol-3-phosphate dehydrogenase [NAD(+)], cytoplasmic (GPD1)
2. Isododecanoyl-CoA + Glycerol 3-phosphate => Coenzyme A + LPA(i-12:0/0:0); catalyst: Glycerol-3-phosphate acyltransferase 1, mitochondrial (GPAM)
3. LPA(i-12:0/0:0) + Isoheptadecanoyl-CoA => Coenzyme A + PA(i-12:0/i-17:0); catalyst: 1-acyl-sn-glycerol-3-phosphate acyltransferase epsilon (AGPAT5)
4. Cytidine triphosphate + PA(i-12:0/i-17:0) => CDP-DG(i-12:0/i-17:0) + Pyrophosphate; catalyst: Phosphatidate cytidylyltransferase 2 (CDS2); EC 2.7.7.41
5. CDP-DG(i-12:0/i-17:0) + Glycerol 3-phosphate => Cytidine monophosphate + PGP(i-12:0/i-17:0); catalyst: CDP-diacylglycerol--glycerol-3-phosphate 3-phosphatidyltransferase, mitochondrial (PGS1); EC 2.7.8.5
6. PGP(i-12:0/i-17:0) + Water => PG(i-12:0/i-17:0) + Phosphate; catalyst: Phosphatidylglycerophosphatase and protein-tyrosine phosphatase 1 (PTPMT1)
7. CDP-DG(i-22:0/i-18:0) + PG(i-12:0/i-17:0) => Cytidine monophosphate + CL(i-12:0/i-17:0/i-22:0/i-18:0); catalyst: Cardiolipin synthase (CRLS1)

Linked pathways
Glycolysis via Dihydroxyacetone phosphate

References
PMID 16678169, PMID 21173190, PMID 22409430, PMID 18238778, PMID 16460752, PMID 24549054, PMID 7772607, PMID 14702039, PMID 17974005